AGORA2 Lachnoanaerobaculum saburreum DSM 3986: Fructose and mannose metabolism
Organism: Lachnoanaerobaculum saburreum DSM 3986
8 reactions and 9 genes.
Reactions are grouped by the subsystem they have in other AGORA2 strains.

1. D-Fructose 1-Phosphate D-Glyceraldehyde-3-Phosphate-Lyase, EC 4.1.2.13
   D-Fructose 1-phosphate <-> Dihydroxyacetone phosphate + D-Glyceraldehyde  (cytoplasm)
   Genes: HMPREF0381_RS06880 or HMPREF0381_RS03575

2. L-fuculose 1-phosphate aldolase, EC 4.1.2.17
   L-Fuculose 1-phosphate <-> Dihydroxyacetone phosphate + (S)-lactaldehyde  (cytoplasm)
   Genes: HMPREF0381_RS02960

3. L-fucose isomerase, EC 5.3.1.25
   L-fucose <-> L-fuculose  (cytoplasm)
   Genes: HMPREF0381_RS02955

4. L-fuculokinase, EC 2.7.1.51
   ATP + L-fuculose -> ADP + L-Fuculose 1-phosphate + proton  (cytoplasm)
   Genes: HMPREF0381_RS02950

5. Alpha-galactosidase (EC 3.2.1.22)
   Water + mannotriose (beta-1,4) <-> D-Galactose + Melibiose  (cytoplasm)
   Genes: HMPREF0381_RS10635

6. Phosphomannomutase, EC 5.4.2.8
   D-Mannose 1-phosphate <-> D-Mannose 6-phosphate  (cytoplasm)
   Genes: HMPREF0381_RS05720

7. xylose isomerase, EC 5.3.1.5
   D-glucose <-> D-Fructose  (cytoplasm)
   Genes: HMPREF0381_RS08015

8. Hexokinase (D-Fructose:ATP), EC 2.7.1.1, 2.7.1.4
   ATP + D-Fructose -> ADP + D-Fructose 6-phosphate + proton  (cytoplasm)
   Genes: HMPREF0381_RS05675